One subsystem of Microcystis_aeruginosa_PCC_9443_net_KBase_model (jackmeersman/ComputationalBiologyResearch), a genome-scale metabolic model of Microcystis aeruginosa PCC 9443: 6 reactions and 11 genes.
The model file names no subsystems; reactions are grouped by the subsystem or pathway that their identifiers have in BiGG, VMH, KEGG or MetaCyc, so a group may be only a fragment of its pathway.

1. D-Fructose 1-phosphate D-glyceraldehyde-3-phosphate-lyase, EC 4.1.2.13
   D-fructose-1-phosphate ⇌ Glycerone-phosphate + D-Glyceraldehyde  (cytosol_0)
   Genes: kb|g.24952.CDS.1212

2. L-Rhamnulose-1-phosphate lactaldehyde-lyase, EC 4.1.2.19
   L-Rhamnulose 1-phosphate ⇌ Glycerone-phosphate + L-Lactaldehyde  (cytosol_0)
   Genes: kb|g.24952.CDS.2266

3. D-Mannose 6-phosphate 1,6-phosphomutase, EC 5.4.2.8
   D-mannose-6-phosphate ⇌ D-Mannose1-phosphate  (cytosol_0)
   Genes: kb|g.24952.CDS.5221 or kb|g.24952.CDS.790 or kb|g.24952.CDS.3864 or kb|g.24952.CDS.3754 or kb|g.24952.CDS.1105 or kb|g.24952.CDS.4799

4. GTP:alpha-D-mannose-1-phosphate guanylyltransferase, EC 2.7.7.13
   GTP + D-Mannose1-phosphate ⇌ PPi + GDP-mannose  (cytosol_0)
   Genes: ((kb|g.24952.CDS.4799 or kb|g.24952.CDS.1162)) or ((kb|g.24952.CDS.1162 or kb|g.24952.CDS.4799))

5. GDP mannose 4 6 hydro lyase GDP 4 dehydro 6 deoxy D mannose forming, EC 4.2.1.47
   GDP-mannose → H2O + GDP-4-dehydro-D-rhamnose  (cytosol_0)
   Genes: kb|g.24952.CDS.3723

6. GDP:D-mannose-1-phosphate guanylyltransferase, EC 2.7.7.22
   GDP + D-Mannose1-phosphate ⇌ Phosphate + GDP-mannose  (cytosol_0)
   Genes: ((kb|g.24952.CDS.2471)) or ((kb|g.24952.CDS.2471))

Subsystem: Fructose and mannose metabolism